Exchange recombinant protein in Komagataella pastoris
Subsystem of Pichia pastoris (DTUBiobuilder-2021/Pheast), a genome-scale metabolic model of Komagataella pastoris. It holds 18 reactions.

Boundary reactions, extracellular, leaves the system: Alb-Redhill; Alb-Redhill-(GlcNAc)2(Man)9; Alb-Redhill-(GlcNAc)4(Man)3(Gal)2(Sial)2; INF; INF-(GlcNAc)2(Man)9; INF-(GlcNAc)4(Man)3(Gal)2(Sial)2; hIL4; hIL4-(GlcNAc)2(Man)9; hIL4-(GlcNAc)4(Man)3(Gal)2(Sial)2; chy; chy-(GlcNAc)2(Man)9; chy-(GlcNAc)4(Man)3(Gal)2(Sial)2; epo; epo-(GlcNAc)2(Man)9; epo-(GlcNAc)4(Man)3(Gal)2(Sial)2; PGHS; PGHS-(GlcNAc)2(Man)9; PGHS-(GlcNAc)4(Man)3(Gal)2(Sial)2.